AGORA2 Escherichia coli DEC13D: Nucleotide salvage pathway
Organism: Escherichia coli DEC13D
4 reactions and 6 genes.

1. Adenine Phosphoribosyltransferase (ADPT), EC 2.4.2.7, 2.4.2.8
   Adenine + 5-Phospho-alpha-D-ribose 1-diphosphate -> AMP + Diphosphate  (cytosol)
   Genes: BE23_RS20680 or WP_000127356.1
   Rhea 16612; KEGG R00190; MetaNetX MNXR95482

2. Guanine Phosphoribosyltransferase (GUAPRT), EC 2.4.2.22, 2.4.2.7, 2.4.2.8
   Guanine + 5-Phospho-alpha-D-ribose 1-diphosphate -> GMP + Diphosphate  (cytosol)
   Genes: BE23_RS22325 or BE23_RS21625
   Rhea 25427; KEGG R01229; MetaNetX MNXR100409

3. Hypoxanthine Phosphoribosyltransferase (Hypoxanthine) (HXPRT), EC 2.4.2.8
   Hypoxanthine + 5-Phospho-alpha-D-ribose 1-diphosphate -> IMP + Diphosphate  (cytosol)
   Genes: BE23_RS22325
   Rhea 17976; KEGG R01132; MetaNetX MNXR100752

4. uracil phosphoribosyltransferase (UPPRT), EC 2.4.2.9
   5-Phospho-alpha-D-ribose 1-diphosphate + uracil -> Diphosphate + UMP  (cytosol)
   Genes: unknown gene and (BE23_RS10000 or WP_001295473.1)
   KEGG R00966; MetaNetX MNXR105142